A KEGG organism pathway
Organism: Yersinia pseudotuberculosis PA3606 (Prokaryotes > Bacteria > Enterobacteria > Yersinia)
The steps and any description are KEGG's general ones. This genome's genes are matched to them by orthology.

## Reaction sequence 1
(1) L-Valine <=> 3-Methyl-2-oxobutanoic acid. L-Valine + 2-Oxoglutarate <=> 3-Methyl-2-oxobutanoic acid + L-Glutamate (R01214, EC 2.6.1.42). Catalysed by branched-chain amino acid aminotransferase: ilvE (BZ19_3604).
(2) 3-Methyl-2-oxobutanoic acid => 2-Dehydropantoate. 5,10-Methylenetetrahydrofolate + 3-Methyl-2-oxobutanoic acid + H2O <=> Tetrahydrofolate + 2-Dehydropantoate (R01226, EC 2.1.2.11). Catalysed by 3-methyl-2-oxobutanoate hydroxymethyltransferase: panB (BZ19_80).
(3) 2-Dehydropantoate <=> (R)-Pantoate. (R)-Pantoate + NADP+ <=> 2-Dehydropantoate + NADPH + H+ (R02472, EC 1.1.1.169). Catalysed by 2-dehydropantoate 2-reductase: BZ19_302.
(4) New starting compound: L-Aspartate => beta-Alanine. L-Aspartate <=> beta-Alanine + CO2 (R00489, EC 4.1.1.11). Catalysed by aspartate 1-decarboxylase: panD (BZ19_78).
(5) (R)-Pantoate + beta-Alanine => Pantothenate. ATP + (R)-Pantoate + beta-Alanine <=> AMP + Diphosphate + Pantothenate (R02473, EC 6.3.2.1). Catalysed by pantoate--beta-alanine ligase: panC (BZ19_79).

## Reaction sequence 2
(1) Pantothenate => D-4'-Phosphopantothenate. ATP + Pantothenate <=> ADP + D-4'-Phosphopantothenate (R03018, EC 2.7.1.33). Catalysed by type I pantothenate kinase: coaA (BZ19_3739).
(2) D-4'-Phosphopantothenate => (R)-4'-Phosphopantothenoyl-L-cysteine. CTP + D-4'-Phosphopantothenate + L-Cysteine <=> CMP + Diphosphate + (R)-4'-Phosphopantothenoyl-L-cysteine (R04231, EC 6.3.2.5). Catalysed by phosphopantothenoylcysteine decarboxylase / phosphopantothenate---cysteine ligase: coaBC (BZ19_3507).
(3) (R)-4'-Phosphopantothenoyl-L-cysteine => Pantetheine 4'-phosphate. (R)-4'-Phosphopantothenoyl-L-cysteine <=> Pantetheine 4'-phosphate + CO2 (R03269, EC 4.1.1.36). Catalysed by phosphopantothenoylcysteine decarboxylase / phosphopantothenate---cysteine ligase: coaBC.
(4) Pantetheine 4'-phosphate <=> Dephospho-CoA. ATP + Pantetheine 4'-phosphate <=> Diphosphate + Dephospho-CoA (R03035, EC 2.7.7.3). Catalysed by pantetheine-phosphate adenylyltransferase: coaD (BZ19_3512).
(5) Dephospho-CoA => CoA. ATP + Dephospho-CoA <=> ADP + CoA (R00130, EC 2.7.1.24). Catalysed by dephospho-CoA kinase: coaE (BZ19_53).

## Further reactions
* Pantetheine 4'-phosphate <=> Dephospho-CoA. Dephospho-CoA + H2O <=> Pantetheine 4'-phosphate + AMP (R03036, EC 3.6.1.9). Catalysed by nucleoside triphosphate diphosphatase: BZ19_102.
* CoA + Apo-[acyl-carrier protein] => Acyl-carrier protein + Adenosine 3',5'-bisphosphate. CoA + Apo-[acyl-carrier protein] <=> Adenosine 3',5'-bisphosphate + Acyl-carrier protein (R01625, EC 2.7.8.7). Catalysed by holo-[acyl-carrier protein] synthase: acpS (BZ19_2254).
* Acyl-carrier protein => Pantetheine 4'-phosphate + Apo-[acyl-carrier protein]. Acyl-carrier protein + H2O <=> Pantetheine 4'-phosphate + Apo-[acyl-carrier protein] (R01623, EC 3.1.4.14). Catalysed by acyl carrier protein phosphodiesterase: BZ19_284.
* Pyruvate => (S)-2-Acetolactate. (S)-2-Acetolactate + CO2 <=> 2 Pyruvate (R00226, EC 2.2.1.6). Catalysed by acetolactate synthase I/II/III large subunit: ilvB (BZ19_1575), ilvB (BZ19_27), ilvB (BZ19_3602); acetolactate synthase I/III small subunit: ilvN (BZ19_1576), ilvN (BZ19_28); acetolactate synthase II small subunit: BZ19_3603.
* (S)-2-Acetolactate => (R)-2,3-Dihydroxy-3-methylbutanoate. (R)-2,3-Dihydroxy-3-methylbutanoate + NADP+ <=> (S)-2-Acetolactate + NADPH + H+ (R04439, EC 1.1.1.86). Catalysed by ketol-acid reductoisomerase: ilvC (BZ19_3611).
* (R)-2,3-Dihydroxy-3-methylbutanoate => 3-Methyl-2-oxobutanoic acid. (R)-2,3-Dihydroxy-3-methylbutanoate <=> 3-Methyl-2-oxobutanoic acid + H2O (R04441, EC 4.2.1.9). Catalysed by dihydroxy-acid dehydratase: ilvD (BZ19_3605).
* Pantetheine => Pantetheine 4'-phosphate. ATP + Pantetheine <=> ADP + Pantetheine 4'-phosphate (R02971, EC 2.7.1.33). Catalysed by type I pantothenate kinase: coaA.
* N-((R)-Pantothenoyl)-L-cysteine => (R)-4'-Phosphopantothenoyl-L-cysteine. ATP + N-((R)-Pantothenoyl)-L-cysteine <=> ADP + (R)-4'-Phosphopantothenoyl-L-cysteine (R04391, EC 2.7.1.33). Catalysed by type I pantothenate kinase: coaA.

The pathway described above: Pantothenate and CoA biosynthesis - Yersinia pseudotuberculosis PA3606
KEGG pathway ypf00770
Class: Metabolism > Metabolism of cofactors and vitamins

## Modules complete in this genome
* Valine/isoleucine biosynthesis, pyruvate => valine / 2-oxobutanoate => isoleucine (M00019)
* Pantothenate biosynthesis, valine/L-aspartate => pantothenate (M00119)
* Coenzyme A biosynthesis, pantothenate => CoA (M00120)
